One subsystem of AGORA2 Escherichia coli NC101, a genome-scale metabolic model of Escherichia coli NC101, version 2.01: 4 reactions and 9 genes.

1. geranyl-diphosphate diphosphate-lyase [(3R)-linalool-forming]
   Geranyl diphosphate + H2O <-> (3R)-Linalool + Diphosphate  (cytosol)
   Genes: WP_001295939.1 or ECNC101_RS20465

2. geranial:NAD+ oxidoreductase
   H2O + NAD+ + trans-Citral <-> Geranic acid + 2 H+ + NADH  (cytosol)
   Genes: ECNC101_RS02805 or WP_001289178.1 or WP_000799949.1

3. 3-hydroxy-5-methylhex-4-enoyl-CoA:NAD+ oxidoreductase
   3-Hydroxy-5-methylhex-4-enoyl-CoA + NAD+ <-> 5-Methyl-3-oxo-4-hexenoyl-CoA + H+ + NADH  (cytosol)
   Genes: ECNC101_RS08290 or ECNC101_RS10945

4. 3-hydroxy-3-(4-methylpent-3-en-1-yl)glutaryl-CoA acetate-lyase
   3-Hydroxy-3-(4-methylpent-3-en-1-yl)glutaryl-CoA <-> 7-Methyl-3-oxo-6-octenoyl-CoA + Acetate  (cytosol)
   Genes: ECNC101_RS01740 or WP_000224714.1

Subsystem: Geraniol degradation